Vitamin B6 metabolism in Salmonella enterica subsp enterica serovar Enteritidis str SARB17
Subsystem of AGORA2 Salmonella enterica subsp enterica serovar Enteritidis str SARB17, a genome-scale metabolic model of Salmonella enterica subsp enterica serovar Enteritidis str SARB17, version 2.01. It holds 14 reactions and 17 genes.

reaction | equation | compartment | EC | gene rule | PMID
Erythrose 4-phosphate dehydrogenase | D-Erythrose 4-phosphate + H2O + NAD+ <-> 4-Phospho-D-erythronate + 2 H+ + NADH | cytosol | 1.2.1.72 | 1029984.3.2515.peg or 1029984.3.2516.peg | -
Erythronate 4-phosphate (4per) dehydrogenase | 4-Phospho-D-erythronate + NAD+ <-> H+ + NADH + 2-Oxo-3-hydroxy-4-phosphobutanoate | cytosol | 1.1.1.290 | 1029984.3.300_3.peg | -
O-Phospho-4-hydroxy-L-threonine:2-oxoglutarate aminotransferase | L-glutamate + 2-Oxo-3-hydroxy-4-phosphobutanoate <-> 2-Oxoglutarate + O-Phospho-4-hydroxy-L-threonine | cytosol | 2.6.1.52 | 1029984.3.1974.peg | -
4-Hydroxy-L-threonine synthase | H2O + O-Phospho-4-hydroxy-L-threonine -> 4-Hydroxy-L-threonine + phosphate | cytosol | 4.2.3.1 | SEEERB17_RS35105 or WP_000781109.1 | -
NAD-dependent threonine 4-phosphate dehydrogenase | NAD+ + O-Phospho-4-hydroxy-L-threonine <-> 2-Amino-3-oxo-4-phosphonooxybutyrate + H+ + NADH | cytosol | 1.1.1.262 | 1029984.3.211_6.peg or 1029984.3.69_6.peg | -
4-hydroxythreonine-4-phosphate dehydrogenase | 2-Amino-3-oxo-4-phosphonooxybutyrate + H+ -> 3-Amino-2-oxopropyl phosphate + CO2 | cytosol | 1.1.1.262 | SEEERB17_RS26740 | -
pyridoxine 5-phosphate synthase | 3-Amino-2-oxopropyl phosphate + 1-deoxy-D-xylulose 5-phosphate -> 2 H2O + H+ + Pyridoxine 5-phosphate + phosphate | cytosol | 2.6.99.2 | 1029984.3.1812.peg | -
Pyridoxine 5-Phosphate Oxidase | O2 + Pyridoxine 5-phosphate -> Hydrogen peroxide + Pyridoxal 5-phosphate | cytosol | 1.4.3.5 | 1029984.3.664.peg | -
pyridoxine 5-phosphate oxidase (anaerboic | NAD+ + Pyridoxine 5-phosphate -> H+ + NADH + Pyridoxal 5-phosphate | cytosol | 1.4.3.5 | - | -
4-(phosphonooxy)threonine:NAD oxidoreductase | NAD+ + O-Phospho-4-hydroxy-L-threonine <-> 3-Amino-2-oxopropyl phosphate + CO2 + NADH | cytosol | - | SEEERB17_RS26740 | -
Pyridoxamine Kinase | ATP + Pyridoxamine -> ADP + H+ + Pyridoxamine 5-phosphate | cytosol | 2.7.1.35 | SEEERB17_RS28835 or (WP_000241685.1 or SEEERB17_RS35110) | -
Pyridoxamine 5-Phosphate Oxidase | H2O + O2 + Pyridoxamine 5-phosphate -> Hydrogen peroxide + Ammonium + Pyridoxal 5-phosphate | cytosol | 1.4.3.5 | SEEERB17_RS28845 | -
Pyridoxal Kinase | ATP + Pyridoxal -> ADP + H+ + Pyridoxal 5-phosphate | cytosol | 2.7.1.35 | 1029984.3.4446_11.peg or 1029984.3.662_11.peg | -
Pyridoxine Kinase | ATP + Pyridoxine -> ADP + H+ + Pyridoxine 5-phosphate | cytosol | 2.7.1.35 | SEEERB17_RS28835 or (SEEERB17_RS35110 or WP_000241685.1) | -